model_3HP (SysBioChalmers/workshops): Longevity regulating pathway - multiple species
Organism: Saccharomyces cerevisiae S288C
5 reactions and 9 genes.

1. adenylate cyclase, EC 4.6.1.1
   ATP -> 3',5'-cyclic AMP + diphosphate  (cytoplasm)
   Genes: CYR1

2. catalase, EC 1.11.1.6
   2 hydrogen peroxide -> 2 H2O + oxygen  (cytoplasm)
   Genes: CTT1

3. catalase, EC 1.11.1.6
   2 hydrogen peroxide -> 2 H2O + oxygen  (peroxisome)
   Genes: CTA1

4. NAD nucleosidase nuclear, EC 3.5.1.-
   H2O + NAD -> ADP-ribose + H+ + nicotinamide  (nucleus)
   Genes: SIR2 or HST4 or HST1 or HST3 or HST2

5. nicotinamidase, EC 3.5.1.19
   H2O + nicotinamide -> ammonium + nicotinate  (cytoplasm)
   Genes: PNC1